Glycine, serine, alanine, and threonine metabolism in Staphylococcus aureus subsp aureus CIG1524
Subsystem of AGORA2 Staphylococcus aureus subsp aureus CIG1524, a genome-scale metabolic model of Staphylococcus aureus subsp aureus CIG1524, version 2.01. It holds 22 reactions and 23 genes.

1. aspartate kinase, irreversible (ASPKi)
   L-aspartate + ATP → 4-Phospho-L-aspartate + ADP  (cytosol)
   Genes: 931454.3.1735.peg or 931454.3.1797.peg

2. aspartate-semialdehyde dehydrogenase (ASAD), EC 1.2.1.11
   L-Aspartate 4-semialdehyde + NADP+ + phosphate ⇌ 4-Phospho-L-aspartate + H+ + NADPH  (cytosol)
   Genes: 931454.3.1798_2.peg

3. choline dehydrogenase (CHOLD), EC 1.1.1.-, 1.1.1.1
   Choline + NAD+ → betaine aldehyde + H+ + NADH  (cytosol)
   Genes: DH38_RS06185

4. betaine-aldehyde dehydrogenase (BETALDHx), EC 1.2.1.8
   betaine aldehyde + H2O + NAD+ → glycine betaine + 2 H+ + NADH  (cytosol)
   Genes: DH38_RS06190

5. betaine-aldehyde dehydrogenase (BETALDHy), EC 1.2.1.8
   betaine aldehyde + H2O + NADP+ → glycine betaine + 2 H+ + NADPH  (cytosol)
   Genes: DH38_RS06190

6. glycerate dehydrogenase (GLYD), EC 1.1.1.29
   H+ + 3-hydroxypyruvate + NADH ⇌ D-glycerate + NAD+  (cytosol)
   Genes: DH38_RS04780 or DH38_RS10560

7. Glycerate dehydrogenase (NADP) (GLYDy), EC 1.1.1.79, 1.1.1.81
   H+ + 3-hydroxypyruvate + NADPH ⇌ D-glycerate + NADP+  (cytosol)
   Genes: DH38_RS10560 or DH38_RS04780

8. homoserine dehydrogenase (NADH) (HSDx), EC 1.1.1.3
   L-homoserine + NAD+ ⇌ L-Aspartate 4-semialdehyde + H+ + NADH  (cytosol)
   Genes: 931454.3.1736.peg

9. homoserine dehydrogenase (NADPH) (HSDy), EC 1.1.1.3
   L-homoserine + NADP+ ⇌ L-Aspartate 4-semialdehyde + H+ + NADPH  (cytosol)
   Genes: 931454.3.1736.peg

10. homoserine kinase (HSK), EC 2.7.1.39
   ATP + L-homoserine → ADP + H+ + O-phosphonato-L-homoserine(2-)  (cytosol)
   Genes: 931454.3.1738_6.peg

11. Threonine Synthase (THRS), EC 4.2.3.1
   H2O + O-phosphonato-L-homoserine(2-) → phosphate + L-threonine  (cytosol)
   Genes: 931454.3.1737.peg

12. Threonine aldolase (THRAi)
   L-threonine → Acetaldehyde + Glycine  (cytosol)
   Genes: 931454.3.1724.peg

13. glycine-cleavage complex (GCCa), EC 1.4.4.2
   Glycine + H+ + Lipoylprotein → S-Aminomethyldihydrolipoylprotein + CO2  (cytosol)
   Genes: DH38_RS13540 or DH38_RS13545

14. glycine cleavage complex (GCCb), EC 2.1.2.10
   S-Aminomethyldihydrolipoylprotein + 5,6,7,8-Tetrahydrofolate → Dihydrolipolprotein + 5,10-Methylenetetrahydrofolate + Ammonium  (cytosol)
   Genes: DH38_RS10435 and DH38_RS13550

15. glycine-cleavage complex (GCCc), EC 1.8.1.4
   Dihydrolipolprotein + NAD+ → H+ + Lipoylprotein + NADH  (cytosol)
   Genes: (DH38_RS10435 and unknown gene) or (DH38_RS10435 and DH38_RS13545 and DH38_RS13540)

16. Glycine Hydroxymethyltransferase, Reversible (GHMT2r), EC 2.1.2.1
   L-serine + 5,6,7,8-Tetrahydrofolate ⇌ Glycine + H2O + 5,10-Methylenetetrahydrofolate  (cytosol)
   Genes: 931454.3.2499.peg

17. glycine C-acetyltransferase irreversible (GLYATi)
   Acetyl-CoA + Glycine → L-2-amino-3-oxobutanoic acid + CoA  (cytosol)
   Genes: 931454.3.1046_4.peg

18. L-threonine dehydrogenase (THRD), EC 1.1.1.103
   NAD+ + L-threonine → L-2-amino-3-oxobutanoic acid + H+ + NADH  (cytosol)
   Genes: 931454.3.1049.peg

19. L-Threonine Deaminase (THRD_L), EC 4.3.1.19
   L-threonine → 2-Oxobutanoate + Ammonium  (cytosol)
   Genes: 931454.3.1844_2.peg or 931454.3.2446_3.peg

20. 3-Phospho-D-glycerateNAD+ 2-oxidoreductase (PGCDr), EC 1.1.1.95
   3-Phospho-D-glycerate + NAD+ ⇌ 3-phosphonatooxypyruvate(3-) + H+ + NADH  (cytosol)
   Genes: 931454.3.2113.peg

21. Phosphoserine Transaminase (PSERT), EC 2.6.1.52
   3-phosphonatooxypyruvate(3-) + L-glutamate → 2-Oxoglutarate + O-Phospho-L-serine  (cytosol)
   Genes: 931454.3.2112_3.peg

22. Phosphoserine Phosphatase (L-Serine) (PSP_L), EC 3.1.3.3
   H2O + O-Phospho-L-serine → phosphate + L-serine  (cytosol)
   Genes: 931454.3.2114_4.peg

Genes: 931454.3.1798_2.peg, 931454.3.1735.peg, 931454.3.1797.peg, DH38_RS06190, DH38_RS06185, DH38_RS13540, DH38_RS13545, DH38_RS10435, DH38_RS13550, 931454.3.2499.peg, 931454.3.1046_4.peg, DH38_RS04780, DH38_RS10560, 931454.3.1736.peg, 931454.3.1738_6.peg, 931454.3.2113.peg, 931454.3.2112_3.peg, 931454.3.2114_4.peg, 931454.3.1724.peg, 931454.3.1049.peg, 931454.3.1844_2.peg, 931454.3.2446_3.peg, 931454.3.1737.peg